# Aminobenzoate degradation - Shewanella baltica OS678
KEGG pathway sbt00627
Organism: Shewanella baltica OS678 (Prokaryotes > Bacteria > other Gammaproteobacteria > Shewanella)
Genes are placed on KEGG's reference pathway by orthology. The organism may not use every step.
Class: Metabolism > Xenobiotics biodegradation and metabolism

Reactions:
  Benzoyl phosphate => Benzoate. Benzoyl phosphate + H2O <=> Benzoate + Orthophosphate (R01421, EC 3.6.1.7). Catalysed by acylphosphatase: Sbal678_2514.
  Phenol => 4-Hydroxybenzoate. 4-Hydroxybenzoate <=> Phenol + CO2 (R01238, EC 4.1.1.61). Catalysed by flavin prenyltransferase: Sbal678_3741.
  Benzamide => Benzoate. Benzamide + H2O <=> Benzoate + Ammonia (R05590, EC 3.5.1.4). Catalysed by amidase: Sbal678_3290, Sbal678_2068.
